SRR9206081.asm1 (Gibbons-Lab/2021_microbiome_course_data): Starch and sucrose metabolism
Organism: an organism or community that the file does not name
12 reactions and 9 genes.
The model file names no subsystems; reactions are grouped by the subsystem or pathway that their identifiers have in BiGG, VMH, KEGG or MetaCyc, so a group may be only a fragment of its pathway.

1. Beta-glucosidase, EC 3.2.1.21, 3.2.1.74
   Cellobiose + H2O ⇌ 2 D-Glucose  (cytosol)
   Genes: k141_142_161 or k141_87_1

2. Maltose 6  phosphate glucosidase, EC 3.2.1.122
   H2O + Maltose 6'-phosphate ⇌ D-Glucose 6-phosphate + D-Glucose  (cytosol)

3. Beta-glucoside kinase
   ATP + Cellobiose + H2O → ADP + D-Glucose 6-phosphate + D-Glucose + H+  (cytosol)
   Genes: k141_108_61

4. Glycogen synthase  ADPGlc   4 units
   4 ADPglucose → 4 ADP + Glycogen 4 units linear glucan + 4 H+  (cytosol)

5. 1 4 alpha glucan branching enzyme  glyg4n   bglyg4n
   Glycogen 4 units linear glucan → Branching glycogen 4 units  (cytosol)

6. Glycogen debranching enzyme  bglyg4n   glyg4n
   Branching glycogen 4 units → Glycogen 4 units linear glucan  (cytosol)
   Genes: k141_43_8

7. Isoamylase
   Branching glycogen 4 units + H2O → Maltotetraose  (cytosol)
   Genes: k141_43_8

8. RXN-12960
   ATP + Maltose ⇌ ADP + H+ + Alpha-maltose 1-phosphate  (cytosol)
   Genes: k141_99_199

9. Maltosyltransferase  4 units specific
   2 Alpha-maltose 1-phosphate → Glycogen 4 units linear glucan + 2 Phosphate  (cytosol)

10. Alpha glucosidase, EC 3.2.1.20
   H2O + Maltose → 2 D-Glucose  (cytosol)
   Genes: k141_142_177 or k141_99_193

11. MNXR86162
   Maltose + Phosphate → H2O + Maltose 6'-phosphate  (cytosol)
   Genes: k141_26_110

12. PGMT_2
   Beta D Glucose 1 phosphate → D-Glucose 6-phosphate  (cytosol)
   Genes: k141_133_244

Genes: k141_142_161, k141_87_1, k141_108_61, k141_43_8, k141_99_199, k141_142_177, k141_99_193, k141_26_110, k141_133_244